. (ModelSEED/MicrobiomeNotebooks): Fructose and mannose metabolism
Organism: Bacteroides eggerthii DSM 20697
13 reactions and 13 genes.
The model file names no subsystems; reactions are grouped by the subsystem or pathway that their identifiers have in BiGG, VMH, KEGG or MetaCyc, so a group may be only a fragment of its pathway.

- D-fructose-1-phosphate <-> Glycerone-phosphate + D-Glyceraldehyde in the cytosol. D-Fructose 1-phosphate D-glyceraldehyde-3-phosphate-lyase (EC 4.1.2.13), encoded by LKAJBD_09055.
- L-Rhamnulose 1-phosphate <-> Glycerone-phosphate + L-Lactaldehyde in the cytosol. L-Rhamnulose-1-phosphate lactaldehyde-lyase (EC 4.1.2.19), encoded by LKAJBD_04625.
- NADP + GDP-L-fucose <-> NADPH + H+ + GDP-4-dehydro-D-rhamnose in the cytosol. GDP-L-fucose:NADP+ 4-oxidoreductase (3,5-epimerizing) (EC 1.1.1.271), encoded by LKAJBD_13180.
- NAD + Sorbitol <-> NADH + H+ + D-Fructose in the cytosol. D-Glucitol:NAD+ 2-oxidoreductase (EC 1.1.1.124, 1.1.1.138, 1.1.1.14), encoded by LKAJBD_00210 or LKAJBD_14365.
- L-Fucose <-> L-Fuculose in the cytosol. L-fucose aldose-ketose-isomerase (EC 5.3.1.25, 5.3.1.3), encoded by LKAJBD_02455.
- L-Rhamnose <-> L-Rhamnulose in the cytosol. L-Rhamnose ketol-isomerase (EC 5.3.1.14), encoded by LKAJBD_04610.
- ATP + L-Rhamnulose -> ADP + H+ + L-Rhamnulose 1-phosphate in the cytosol. ATP:L-rhamnulose 1-phosphotransferase (EC 2.7.1.5), encoded by LKAJBD_04605.
- beta-L-Rhamnose <-> L-Rhamnulose in the cytosol. L-Rhamnose ketol-isomerase (EC 5.3.1.14), encoded by LKAJBD_04610.
- alpha-L-Rhamnose <-> L-Rhamnulose in the cytosol. L-Rhamnose ketol-isomerase (EC 5.3.1.14), encoded by LKAJBD_04610.
- D-mannose-6-phosphate <-> D-Mannose1-phosphate in the cytosol. D-Mannose 6-phosphate 1,6-phosphomutase (EC 5.4.2.8), encoded by LKAJBD_00180.
- GTP + D-Mannose1-phosphate -> PPi + GDP-mannose in the cytosol. GTP:alpha-D-mannose-1-phosphate guanylyltransferase (EC 2.7.7.13), encoded by LKAJBD_01470.
- GDP-mannose -> H2O + GDP-4-dehydro-D-rhamnose in the cytosol. GDP-mannose 4,6-hydro-lyase (GDP-4-dehydro-6-deoxy-D-mannose-forming) (EC 4.2.1.47), encoded by LKAJBD_07945 or LKAJBD_13175 or LKAJBD_13430.
- GDP + D-Mannose1-phosphate -> Phosphate + GDP-mannose in the cytosol. GDP:D-mannose-1-phosphate guanylyltransferase (EC 2.7.7.22), encoded by LKAJBD_01470.

Genes: LKAJBD_07945, LKAJBD_13175, LKAJBD_13430, LKAJBD_01470, LKAJBD_04605, LKAJBD_09055, LKAJBD_13180, LKAJBD_00210, LKAJBD_14365, LKAJBD_02455, LKAJBD_04610, LKAJBD_04625, LKAJBD_00180